bin_007 (David-Lee86/min-com-choc): preQ0 biosynthesis
Organism: an organism or community that the file does not name
4 reactions and 7 genes.

- GTP + H2O -> H+ + formate + 7,8-dihydroneopterin 3'-triphosphate in the cytosol. GTP 7,8-8,9-dihydrolase, encoded by (bin_007_contig30_83697_84392_+) or (bin_007_contig5_188540_189142_+) or (bin_007_contig30_294970_295281_-) or (bin_007_contig30_295269_295649_-).
- 7,8-dihydroneopterin 3'-triphosphate + H2O -> 6-carboxy-5,6,7,8-tetrahydropterin + acetaldehyde + triphosphate + 2 H+ in the cytosol. 6-carboxytetrahydropterin synthase, encoded by bin_007_contig6_340691_341074_-.
- H+ + 6-carboxy-5,6,7,8-tetrahydropterin -> 7-carboxy-7-deazaguanine + ammonium in the cytosol. 7-carboxy-7-deazaguanine synthase, encoded by bin_007_contig5_60226_60903_-.
- 7-carboxy-7-deazaguanine + ammonium + ATP -> H+ + preQ0 + ADP + phosphate + H2O in the cytosol. 7-carboxy-7-carbaguanine:ammonia ligase (ADP-forming), encoded by bin_007_contig5_59377_60060_-.

Genes: bin_007_contig6_340691_341074_-, bin_007_contig30_83697_84392_+, bin_007_contig5_188540_189142_+, bin_007_contig30_294970_295281_-, bin_007_contig30_295269_295649_-, bin_007_contig5_59377_60060_-, bin_007_contig5_60226_60903_-